Exchange and demand reactions in Bifidobacterium angulatum DSM 20098 JCM 7096
Subsystem of EMBL GEMs Bifidobacterium angulatum DSM 20098 JCM 7096, a genome-scale metabolic model of Bifidobacterium angulatum DSM 20098 JCM 7096. It holds 122 reactions.

Boundary reactions, extracellular space, both ways: (S)-Propane-1,2-diol; D-Glucose; H2O; H+; L-Leucine; 4-Aminobenzoate; L-Alanine; Chloride; L-alanine-D-glutamate-meso-2,6-diaminoheptanedioate-D-alanine; Dextrin; Starch; L-Arabinose; L Arabinitol; 4-Aminobutanoate; Acetaldehyde; N-Acetyl-D-glucosamine; Phosphate; Riboflavin; Adenosine; Ammonium; Adenine; Agmatine; D-Alanyl-D-alanine; L-Asparagine; D-Alanine; L-Glutamine; Glycine; L-Serine; L-Threonine; L-Arginine; Allantoin; Cys-Gly; Maltose; Maltotriose; N-Acetyl-D-glucosamine(anhydrous)N-Acetylmuramic acid; D Arabinose; Fe3+; L-Lysine; L-Aspartate; L-Phenylalanine; Potassium; L-Proline; Beta-Alanine; Benzoate; Calcium; Cellulose (n=6 repeating units); Citrate; Magnesium; Mn2+; Co2+; Zinc; Succinate; CO2; Cu2+; O2; L-Glutamate; Cytidine; 2-Dehydro-3-deoxy-D-gluconate; D-Serine; Ethanolamine; Ethanol; Fe2+; Enterochelin; Fe-enterobactin; Folate; D-Fructose; D-Galactose; D-Glucuronate; Beta-1,3/1,4-glucan (Barley, n=6, Glc beta1->3,4 Glc); Beta-1,3/1,4-glucan (Barley, n=4, Glc beta1->3,4 Glc); D-Glutamate; Glycolate; Glycerol; Guanine; Hydrogen sulfide; L-Histidine; 4-Hydroxyphenylacetate; Hypoxanthine; Indole 3 acetaldehyde; L-Isoleucine; Alpha L Arabinan; Lactose; L-Lactate; Laminaribiose; D-Mannose 6-phosphate; Melibiose; L-Methionine; S-Methyl-L-methionine; Undecaprenyl-diphospho-N-acetylmuramoyl-(N-acetylglucosamine)-L-ala-D-glu-meso-2,6-diaminopimeloyl-D-ala-D-ala; Nitrite; Undecaprenyl diphosphate galactose-rhamnose-mannose-abequose-acetyl; Propionate (n-C3:0); Phosphonate; Putrescine; Pullulan (n=1200 repeat units, alpha-1,4 and alph-1,6 bounds); Sulfate; Urate; L-Tryptophan; L-Tyrosine; L-Valine; Raffinose; Salmochelin-S4-Fe-III; Salmochelin-S4; D-Sorbitol; Shikimate; Sulfite; Sulfur; Sucrose; Sulfoacetate; Thiosulfate; Trithionate; Uracil; Xanthine; Xylan (4 backbone units, 1 glcur side chain); Xylotriose; D-Xylose; Xylobiose.

Boundary reactions, cytosol, leaves the system: 2-Octaprenyl-6-hydroxyphenol; P-Cresol; 4-Hydroxy-benzyl alcohol; 5'-deoxyribose; (2R,4S)-2-methyl-2,3,3,4-tetrahydroxytetrahydrofuran.